Valine, leucine and isoleucine biosynthesis in Streptococcus pyogenes serotype M49 (strain NZ131)
Subsystem of Path2Models BMID000000140874, a genome-scale metabolic model of Streptococcus pyogenes serotype M49 (strain NZ131). It holds 15 reactions and 5 genes.
The model assigns no subsystems; reactions are grouped by the KEGG pathway of their KEGG reaction, so a group may be only a fragment of its pathway. Arrows are two-way because the pipeline did not curate directions.

1. L-Valine:pyruvate aminotransferase (MNXR5342_i), EC 2.6.1.66
   3-methyl-2-oxobutanoate + L-alanine zwitterion ⇌ L-valine zwitterion + pyruvate  (intracellular)
   Genes: Spy49_1388c or Spy49_0722

2. pyruvate:2-oxobutanoate acetaldehydetransferase (decarboxylating) (MNXR385_i), EC 2.2.1.6, 4.1.3.18
   H(+) + 2-oxobutanoate + pyruvate ⇌ (S)-2-hydroxy-2-ethyl-3-oxobutanoate + CO(2)  (intracellular)

3. R01652 (MNXR3962_i), EC 1.1.1.85
   H(+) + (2S)-2-isopropyl-3-oxosuccinate(2-) ⇌ CO(2) + 4-methyl-2-oxopentanoate  (intracellular)

4. L-Leucine:2-oxoglutarate aminotransferase (MNXR31792_i), EC 2.6.1.42, 2.6.1.6, 2.6.1.67
   4-methyl-2-oxopentanoate + L-glutamate ⇌ L-leucine zwitterion + 2-oxoglutarate  (intracellular)
   Genes: Spy49_0722 or MetaCyc_GC4Q_915_MONOMER

5. L-Valine:2-oxoglutarate aminotransferase (MNXR32586_i), EC 2.6.1.42, 2.6.1.6
   3-methyl-2-oxobutanoate + L-glutamate ⇌ L-valine zwitterion + 2-oxoglutarate  (intracellular)
   Genes: Spy49_0722 or Spy49_1388c or MetaCyc_GC4Q_915_MONOMER

6. L-Isoleucine:2-oxoglutarate aminotransferase (MNXR31743_i), EC 2.6.1.42, 2.6.1.67
   2-oxoglutarate + L-isoleucine zwitterion ⇌ (S)-3-methyl-2-oxovalerate + L-glutamate  (intracellular)
   Genes: Spy49_0722 or MetaCyc_GC4Q_915_MONOMER

7. L-Isoleucine:NAD+ oxidoreductase(deaminating) (MNXR14982_i), EC 1.4.1.9
   H2O + L-isoleucine zwitterion + NAD(+) ⇌ H(+) + NADH(2-) + NH4(+) + (S)-3-methyl-2-oxovalerate  (intracellular)
   Genes: Spy49_0722

8. (R)-2,3-Dihydroxy-3-methylpentanoate hydro-lyase (MNXR1536_i), EC 4.2.1.9
   H2O + (S)-3-methyl-2-oxovalerate ⇌ (2R,3R)-2,3-dihydroxy-3-methylpentanoate  (intracellular)

9. L-leucine:NAD+ oxidoreductase (deaminating) (MNXR5732_i), EC 1.4.1.9
   H(+) + NADH(2-) + NH4(+) + 4-methyl-2-oxopentanoate ⇌ L-leucine zwitterion + H2O + NAD(+)  (intracellular)
   Genes: Spy49_0722

10. L-Valine:NAD+ oxidoreductase(deaminating) (MNXR14818_i), EC 1.4.1.23, 1.4.1.9
   H(+) + NADH(2-) + NH4(+) + 3-methyl-2-oxobutanoate ⇌ L-valine zwitterion + H2O + NAD(+)  (intracellular)
   Genes: Spy49_0722 or Spy49_1388c

11. 3-Isopropylmalate:NAD+ oxidoreductase (MNXR3132_i), EC 1.1.1.85
   H(+) + NADH(2-) + (2S)-2-isopropyl-3-oxosuccinate(2-) ⇌ NAD(+) + (2R,3S)-3-isopropylmalate(2-)  (intracellular)

12. 3-Isopropylmalate hydro-lyase (MNXR3133_i), EC 4.2.1.33
   (2R,3S)-3-isopropylmalate(2-) ⇌ 2-isopropylmaleate(2-) + H2O  (intracellular)

13. 2-Isopropylmalate hydro-lyase (MNXR3134_i), EC 4.2.1.33
   (2S)-2-isopropylmalate(2-) ⇌ 2-isopropylmaleate(2-) + H2O  (intracellular)

14. L-threonine ammonia-lyase (2-oxobutanoate-forming) (MNXR5058_i), EC 4.3.1.19
   NH4(+) + 2-oxobutanoate ⇌ L-threonine zwitterion  (intracellular)
   Genes: MetaCyc_GC4Q_1946_MONOMER or MetaCyc_GC4Q_1947_MONOMER

15. acetyl-CoA:3-methyl-2-oxobutanoate C-acetyltransferase (thioester-hydrolysing, carboxymethyl-forming) (MNXR3135_i), EC 2.3.3.13, 4.1.3.12
   H2O + acetyl-CoA(4-) + 3-methyl-2-oxobutanoate ⇌ H(+) + CoA + (2S)-2-isopropylmalate(2-)  (intracellular)

Genes: Spy49_0722, Spy49_1388c, MetaCyc_GC4Q_915_MONOMER, MetaCyc_GC4Q_1946_MONOMER, MetaCyc_GC4Q_1947_MONOMER